Path2Models BMID000000142042: Valine, leucine and isoleucine biosynthesis
Organism: Streptococcus gallolyticus (strain UCN34)
24 reactions and 12 genes.
The model assigns no subsystems; reactions are grouped by the KEGG pathway of their KEGG reaction, so a group may be only a fragment of its pathway. Arrows are two-way because the pipeline did not curate directions.

1. R03898, EC 4.2.1.35
   H2O + citraconate(2-) ⇌ D-erythro-3-methylmalate(2-)  (intracellular)
   Genes: GALLO_0761 or GALLO_0762
   KEGG R03898

2. (2R,3S)-3-methylmalate:NAD+ oxidoreductase, EC 1.1.1.85, 1.1.1.n5
   NADH(2-) + CO(2) + 2-oxobutanoate ⇌ D-erythro-3-methylmalate(2-) + NAD(+)  (intracellular)
   Genes: GALLO_0759
   KEGG R00994

3. 3-Isopropylmalate:NAD+ oxidoreductase, EC 1.1.1.85
   H(+) + NADH(2-) + (2S)-2-isopropyl-3-oxosuccinate(2-) ⇌ NAD(+) + (2R,3S)-3-isopropylmalate(2-)  (intracellular)
   Genes: GALLO_0759
   KEGG R04426

4. 3-Isopropylmalate hydro-lyase, EC 4.2.1.33
   (2R,3S)-3-isopropylmalate(2-) ⇌ 2-isopropylmaleate(2-) + H2O  (intracellular)
   Genes: GALLO_0761 or GALLO_0762
   KEGG R04001

5. 2-Isopropylmalate hydro-lyase, EC 4.2.1.33
   (2S)-2-isopropylmalate(2-) ⇌ 2-isopropylmaleate(2-) + H2O  (intracellular)
   Genes: GALLO_0761 or GALLO_0762
   KEGG R03968

6. L-leucine:NAD+ oxidoreductase (deaminating), EC 1.4.1.9
   H(+) + NADH(2-) + NH4(+) + 4-methyl-2-oxopentanoate ⇌ L-leucine zwitterion + H2O + NAD(+)  (intracellular)
   Genes: GALLO_0979
   KEGG R01088

7. L-Leucine:2-oxoglutarate aminotransferase, EC 2.6.1.42, 2.6.1.6, 2.6.1.67
   4-methyl-2-oxopentanoate + L-glutamate ⇌ L-leucine zwitterion + 2-oxoglutarate  (intracellular)
   Genes: GALLO_0979
   KEGG R01090

8. L-Valine:2-oxoglutarate aminotransferase, EC 2.6.1.42, 2.6.1.6
   3-methyl-2-oxobutanoate + L-glutamate ⇌ L-valine zwitterion + 2-oxoglutarate  (intracellular)
   Genes: GALLO_0979 or GALLO_1877
   KEGG R01214

9. L-Isoleucine:2-oxoglutarate aminotransferase, EC 2.6.1.42, 2.6.1.67
   2-oxoglutarate + L-isoleucine zwitterion ⇌ (S)-3-methyl-2-oxovalerate + L-glutamate  (intracellular)
   Genes: GALLO_0979
   KEGG R02199

10. (R)-2,3-Dihydroxy-3-methylpentanoate hydro-lyase, EC 4.2.1.9
   H2O + (S)-3-methyl-2-oxovalerate ⇌ (2R,3R)-2,3-dihydroxy-3-methylpentanoate  (intracellular)
   Genes: GALLO_0304
   KEGG R05070

11. (R)-2,3-Dihydroxy-3-methylpentanoate:NADP+ oxidoreductase (isomerizing), EC 1.1.1.86
   H(+) + (R)-3-hydroxy-3-methyl-2-oxopentanoate + NADPH ⇌ (2R,3R)-2,3-dihydroxy-3-methylpentanoate + NADP(+)  (intracellular)
   Genes: GALLO_0307
   KEGG R05068

12. (R)-2,3-Dihydroxy-3-methylbutanoate:NADP+ oxidoreductase (isomerizing), EC 1.1.1.86
   H(+) + 3-hydroxy-3-methyl-2-oxobutanoate + NADPH ⇌ NADP(+) + 2,3-dihydroxy-3-methylbutanoate  (intracellular)
   Genes: GALLO_0307
   KEGG R04440

13. 2,3-Dihydroxy-3-methylbutanoate hydro-lyase, EC 4.2.1.9
   2,3-dihydroxy-3-methylbutanoate ⇌ H2O + 3-methyl-2-oxobutanoate  (intracellular)
   Genes: GALLO_0304
   KEGG R01209, R04441

14. acetyl-CoA:3-methyl-2-oxobutanoate C-acetyltransferase (thioester-hydrolysing, carboxymethyl-forming), EC 2.3.3.13, 4.1.3.12
   H2O + acetyl-CoA(4-) + 3-methyl-2-oxobutanoate ⇌ H(+) + CoA + (2S)-2-isopropylmalate(2-)  (intracellular)
   Genes: GALLO_0758
   KEGG R01213

15. L-Valine:pyruvate aminotransferase, EC 2.6.1.66
   3-methyl-2-oxobutanoate + L-alanine zwitterion ⇌ L-valine zwitterion + pyruvate  (intracellular)
   Genes: GALLO_1877 or GALLO_0979
   KEGG R01215

16. pyruvate:2-oxobutanoate acetaldehydetransferase (decarboxylating), EC 2.2.1.6, 4.1.3.18
   H(+) + 2-oxobutanoate + pyruvate ⇌ (S)-2-hydroxy-2-ethyl-3-oxobutanoate + CO(2)  (intracellular)
   Genes: GALLO_0305 or GALLO_0306 or GALLO_0838
   KEGG R08648

17. (S)-2-Aceto-2-hydroxybutanoate:NADP+ oxidoreductase (isomerizing), EC 1.1.1.86, 5.4.99.3
   (S)-2-hydroxy-2-ethyl-3-oxobutanoate ⇌ (R)-3-hydroxy-3-methyl-2-oxopentanoate  (intracellular)
   Genes: GALLO_0307
   KEGG R05069

18. pyruvate:pyruvate acetaldehydetransferase (decarboxylating), EC 2.2.1.6, 4.1.3.18
   H(+) + 2 pyruvate ⇌ CO(2) + 2-acetyllactate  (intracellular)
   Genes: GALLO_0305 or GALLO_0306 or GALLO_0838
   KEGG R00006, R00226

19. 2-Acetolactate methylmutase, EC 1.1.1.86, 5.4.99.3
   3-hydroxy-3-methyl-2-oxobutanoate ⇌ 2-acetyllactate  (intracellular)
   Genes: GALLO_0307
   KEGG R03052, R05071

20. R01652, EC 1.1.1.85
   H(+) + (2S)-2-isopropyl-3-oxosuccinate(2-) ⇌ CO(2) + 4-methyl-2-oxopentanoate  (intracellular)
   Genes: GALLO_0759
   KEGG R01652

21. L-Valine:NAD+ oxidoreductase(deaminating), EC 1.4.1.23, 1.4.1.9
   H(+) + NADH(2-) + NH4(+) + 3-methyl-2-oxobutanoate ⇌ L-valine zwitterion + H2O + NAD(+)  (intracellular)
   Genes: GALLO_0979 or GALLO_1877
   KEGG R01434

22. L-Isoleucine:NAD+ oxidoreductase(deaminating), EC 1.4.1.9
   H2O + L-isoleucine zwitterion + NAD(+) ⇌ H(+) + NADH(2-) + NH4(+) + (S)-3-methyl-2-oxovalerate  (intracellular)
   Genes: GALLO_0979
   KEGG R02196

23. L-threonine ammonia-lyase (2-oxobutanoate-forming), EC 4.3.1.19
   NH4(+) + 2-oxobutanoate ⇌ L-threonine zwitterion  (intracellular)
   Genes: GALLO_0308
   KEGG R00996

24. (R)-2-Methylmalate hydro-lyase, EC 4.2.1.35
   H2O + citraconate(2-) ⇌ D-citramalate(2-)  (intracellular)
   Genes: GALLO_0761 or GALLO_0762
   KEGG R03896